One subsystem of Generated by homology with MetaCyc database (JunGeng/Microbiota-D3), a genome-scale metabolic model of Megasphaera elsdenii: 5 reactions and 13 genes.

- butanoyl-CoA + ETF-Oxidized + H+ ⇌ crotonyl-CoA + ETF-Reduced in the system. butyryl-CoA dehydrogenase;butanoyl-CoA dehydrogenase (EC 1.3.8.1), encoded by WP_014015428.1 or WP_014015710.1 or WP_014016137.1 or WP_014017064.1 or WP_022497660.1. PMID 13130521, 13319294, 13130522, 7601336. Rhea 24006; KEGG R01178.
- (S)-3-hydroxybutanoyl-CoA ⇌ crotonyl-CoA + H2O in the system. crotonyl-CoA hydratase;(S)-3-hydroxybutanoyl-CoA hydratase;crotonase;(S)-3-hydroxybutanoyl-CoA hydro-lyase (crotonoyl-CoA-forming);3-hydroxybutyryl-CoA dehydratase (EC 4.2.1.150), encoded by WP_014015429.1 or WP_022497707.1. Rhea 26561; KEGG R03026.
- CoA + 2 Oxidized-ferredoxins + pyruvate ⇌ acetyl-CoA + CO2 + H+ + 2 Reduced-ferredoxins in the system. pyruvate synthase;pyruvate:ferredoxin oxidoreductase;pyruvate ferredoxin oxidoreductase;pyruvate-ferredoxin oxidoreductase (EC 1.2.7.1), encoded by WP_014015228.1 or WP_054336266.1 or WP_054336401.1. Rhea 12768; KEGG R01196.
- 2 acetyl-CoA ⇌ acetoacetyl-CoA + CoA in the system. acetyl-CoA C-acetyltransferase;acetoacetyl-CoA thiolase;acetyl-CoA acetyltransferase;acetoacetyl-CoA beta-ketothiolase (EC 2.3.1.9), encoded by WP_014015981.1 or WP_014015982.1. Rhea 21039; KEGG R00238.
- NAD+ + (S)-3-hydroxybutanoyl-CoA ⇌ acetoacetyl-CoA + NADH + H+ in the system. (S)-3-hydroxybutyryl-CoA dehydrogenase;hydroxybutyryl-coA dehydrogenase;(S)-3-hydroxybutanoyl-CoA dehydrogeanse (EC 1.1.1.35), encoded by WP_022497708.1. Rhea 30802; KEGG R01975.

Genes: WP_014015981.1, WP_014015982.1, WP_014015428.1, WP_014015710.1, WP_014016137.1, WP_014017064.1, WP_022497660.1, WP_014015228.1, WP_054336266.1, WP_054336401.1, WP_014015429.1, WP_022497707.1, WP_022497708.1

Subsystem: pyruvate fermentation to butanoate